One subsystem of blankName (saracardoso/Metabolic_Models), a genome-scale metabolic model of Homo sapiens: 30 reactions and 6 genes.

reaction | equation | compartment | EC | gene rule | PMID
MAR02152 | acetyl-[ACP] + H+ + malonyl-[ACP] -> [ACP] + acetoacetyl-[ACP] + CO2 | cytosol | 2.3.1.85, 2.3.1.179 | OXSM or FASN | 11750882, 4452359, 6137188, 7567999, 7834997, 8962082 Closed in the default model.
MAR02153 | acetoacetyl-[ACP] + H+ + NADPH -> (R)-3-hydroxybutanoyl-[ACP] + NADP+ | cytosol | 2.3.1.85, 2.3.1.86, 1.1.1.100 | FASN | 11750882, 4452359, 6137188, 7567999, 7834997, 8962082 Closed in the default model.
MAR02154 | (R)-3-hydroxybutanoyl-[ACP] -> but-2-enoyl-[ACP] + H2O | cytosol | 2.3.1.85, 4.2.1.59 | FASN | 6137188, 8962082 Closed in the default model.
MAR02155 | but-2-enoyl-[ACP] + H+ + NADPH -> butyryl-[ACP] + NADP+ | cytosol | 2.1.3.85, 1.3.1.39 | PECR or MECR or FASN | - Closed in the default model.
MAR02156 | butyryl-[ACP] + H+ + malonyl-[ACP] -> [ACP] + 3-oxohexanoyl-[ACP] + CO2 | cytosol | 2.3.1.85, 2.3.1.41, 2.3.1.179 | OXSM or FASN | 11750882, 4452359, 6137188, 7567999, 7834997, 8962082 Closed in the default model.
MAR02157 | 3-oxohexanoyl-[ACP] + H+ + NADPH -> D-3-hydroxyhexanoyl-[ACP] + NADP+ | cytosol | 2.3.1.85, 2.3.1.86, 1.1.1.100 | FASN | 11750882, 4452359, 6137188, 7567999, 7834997, 8962082 Closed in the default model.
MAR02158 | D-3-hydroxyhexanoyl-[ACP] -> (2E)-hexenoyl-[ACP] + H2O | cytosol | 2.3.1.85, 4.2.1.59 | FASN | 7567999 Closed in the default model.
MAR02159 | (2E)-hexenoyl-[ACP] + H+ + NADPH -> hexanoyl-[ACP] + NADP+ | cytosol | 2.3.1.85, 1.3.1.39 | FASN | 7567999 Closed in the default model.
MAR02160 | H+ + hexanoyl-[ACP] + malonyl-[ACP] -> [ACP] + 3-oxooctanoyl-[ACP] + CO2 | cytosol | 2.3.1.85, 2.3.1.41, 2.3.1.179 | OXSM or FASN | 11750882, 4452359, 6137188, 7567999, 7834997, 8962082 Closed in the default model.
MAR02161 | 3-oxooctanoyl-[ACP] + H+ + NADPH -> (R)-3-hydroxyoctanoyl-[ACP] + NADP+ | cytosol | 2.3.1.85, 2.3.1.86, 1.1.1.100 | FASN | 11750882, 4452359, 6137188, 7567999, 7834997, 8962082 Closed in the default model.
MAR02162 | (R)-3-hydroxyoctanoyl-[ACP] -> (2E)-octenoyl-[ACP] + H2O | cytosol | 2.3.1.85, 4.2.1.59 | FASN | 7567999 Closed in the default model.
MAR02163 | (2E)-octenoyl-[ACP] + H+ + NADPH -> NADP+ + octanoyl-[ACP] | cytosol | 2.3.1.85, 1.3.1.39 | FASN | 7567999 Closed in the default model.
MAR02164 | H+ + malonyl-[ACP] + octanoyl-[ACP] -> [ACP] + 3-oxodecanoyl-[ACP] + CO2 | cytosol | 2.3.1.85, 2.3.1.41, 2.3.1.179 | OXSM or FASN | 11750882, 4452359, 6137188, 7567999, 7834997, 8962082 Closed in the default model.
MAR02165 | 3-oxodecanoyl-[ACP] + H+ + NADPH -> (R)-3-hydroxydecanoyl-[ACP] + NADP+ | cytosol | 2.3.1.85, 2.3.1.86, 1.1.1.100 | FASN | 11750882, 4452359, 6137188, 7567999, 7834997, 8962082 Closed in the default model.
MAR02166 | (R)-3-hydroxydecanoyl-[ACP] -> (2E)-decenoyl-[ACP] + H2O | cytosol | 2.3.1.85, 4.2.1.59 | FASN | 7567999 Closed in the default model.
MAR02167 | (2E)-decenoyl-[ACP] + H+ + NADPH -> decanoyl-[ACP] + NADP+ | cytosol | 2.3.1.85, 1.3.1.39 | FASN | 7567999 Closed in the default model.
MAR02168 | decanoyl-[ACP] + H+ + malonyl-[ACP] -> [ACP] + 3-oxododecanoyl-[ACP] + CO2 | cytosol | 2.3.1.85, 2.3.1.41, 2.3.1.179 | OXSM or FASN | 11750882, 4452359, 6137188, 7567999, 7834997, 8962082 Closed in the default model.
MAR02169 | 3-oxododecanoyl-[ACP] + H+ + NADPH -> D-3-hydroxydodecanoyl-[ACP] + NADP+ | cytosol | 2.3.1.85, 2.3.1.86, 1.1.1.100 | FASN | 11750882, 4452359, 6137188, 7567999, 7834997, 8962082 Closed in the default model.
MAR02170 | D-3-hydroxydodecanoyl-[ACP] -> (2E)-dodecenoyl-[ACP] + H2O | cytosol | 2.3.1.85, 4.2.1.59 | FASN | 7567999 Closed in the default model.
MAR02171 | (2E)-dodecenoyl-[ACP] + H+ + NADPH -> dodecanoyl-[ACP] + NADP+ | cytosol | 2.3.1.85, 1.3.1.39 | FASN | 7567999 Closed in the default model.
MAR02173 | dodecanoyl-[ACP] + H+ + malonyl-[ACP] -> [ACP] + 3-oxotetradecanoyl-[ACP] + CO2 | cytosol | 2.3.1.85, 2.3.1.41, 2.3.1.179 | OXSM or FASN | 11750882, 4452359, 6137188, 7567999, 7834997, 8962082 Closed in the default model.
MAR02174 | 3-oxotetradecanoyl-[ACP] + H+ + NADPH -> HMA + NADP+ | cytosol | 2.3.1.85, 2.3.1.86, 1.1.1.100 | FASN | 11750882, 4452359, 6137188, 7567999, 7834997, 8962082 Closed in the default model.
MAR02175 | HMA -> (2E)-tetradecenoyl-[ACP] + H2O | cytosol | 2.3.1.85, 4.2.1.59 | FASN | 7567999 Closed in the default model.
MAR02176 | (2E)-tetradecenoyl-[ACP] + H+ + NADPH -> NADP+ + tetradecanoyl-[ACP] | cytosol | 2.3.1.85, 1.3.1.39 | FASN | 7567999 Closed in the default model.
MAR02178 | H+ + malonyl-[ACP] + tetradecanoyl-[ACP] -> [ACP] + 3-oxohexadecanoyl-[ACP] + CO2 | cytosol | 2.3.1.85, 2.3.1.41, 2.3.1.179 | OXSM or FASN | 11750882, 4452359, 6137188, 7567999, 7834997, 8962082 Closed in the default model.
MAR02179 | 3-oxohexadecanoyl-[ACP] + H+ + NADPH -> (R)-3-hydroxypalmitoyl-[ACP] + NADP+ | cytosol | 2.3.1.85, 2.3.1.86, 1.1.1.100 | FASN | 11750882, 4452359, 6137188, 7567999, 7834997, 8962082 Closed in the default model.
MAR02180 | (R)-3-hydroxypalmitoyl-[ACP] -> (2E)-hexadecenoyl-[ACP] + H2O | cytosol | 2.3.1.85, 4.2.1.59 | FASN | 7567999 Closed in the default model.
MAR02181 | (2E)-hexadecenoyl-[ACP] + H+ + NADPH -> hexadecanoyl-[ACP] + NADP+ | cytosol | 2.3.1.85, 1.3.1.39 | FASN | 7567999 Closed in the default model.
MAR04156 | acetyl-CoA + ATP + HCO3- -> ADP + H+ + malonyl-CoA + Pi | cytosol | 6.4.1.2 | ACACB or ACACA | 7732023, 16854592, 18455495, 10677481, 16721829, 17126822, 235695, 24055, 6116153, 6116159, 6116163, 6138355, 7732023, 9099716 Closed in the default model.
MAR04295 | acetyl-CoA + ATP + HCO3- -> ADP + H+ + malonyl-CoA + Pi | mitochondria | 6.4.1.2 | ACACB | 10677481, 16721829, 17126822, 235695, 24055, 6116153, 6116159, 6116163, 6138355, 7732023, 9099716 Closed in the default model.

Subsystem: Fatty acid biosynthesis (even-chain)